Cardiolipin Biosynthesis CL(11:0/i-16:0/i-19:0/23:0) (SMP0615162)

Organism: Rattus norvegicus
Category: Metabolite Pathway / Metabolic
Propagated by homology from SMP0188360

Description
Cardiolipin (CL) is an important component of the inner mitochondrial membrane where it constitutes about 20% of the total lipid composition. It is essential for the optimal function of numerous enzymes that are involved in mitochondrial energy metabolism (Wikipedia). Cardiolipin biosynthesis occurs mainly in the mitochondria, but there also exists an alternative synthesis route for CDP-diacylglycerol that takes place in the endoplasmic reticulum. This second route may supplement this pathway. All membrane-localized enzymes are coloured dark green in the image. First, dihydroxyacetone phosphate (or glycerone phosphate) from glycolysis is used by the cytosolic enzyme glycerol-3-phosphate dehydrogenase [NAD(+)] to synthesize sn-glycerol 3-phosphate. Second, the mitochondrial outer membrane enzyme glycerol-3-phosphate acyltransferase esterifies an acyl-group to the sn-1 position of sn-glycerol 3-phosphate to form 1-acyl-sn-glycerol 3-phosphate (lysophosphatidic acid or LPA). Third, the enzyme 1-acyl-sn-glycerol-3-phosphate acyltransferase converts LPA into phosphatidic acid (PA or 1,2-diacyl-sn-glycerol 3-phosphate) by esterifying an acyl-group to the sn-2 position of the glycerol backbone. PA is then transferred to the inner mitochondrial membrane to continue cardiolipin synthesis. Fourth, magnesium-dependent phosphatidate cytidylyltransferase catalyzes the conversion of PA into CDP-diacylglycerol. Fifth, CDP-diacylglycerol--glycerol-3-phosphate 3-phosphatidyltransferase synthesizes phosphatidylglycerophosphate (PGP). Sixth, phosphatidylglycerophosphatase and protein-tyrosine phosphatase dephosphorylates PGP to form phosphatidylglycerol (PG). Last, cardiolipin synthase catalyzes the synthesis of cardiolipin by transferring a phosphatidyl group from a second CDP-diacylglycerol to PG. It requires a divalent metal cation cofactor.

References
PMID 15057822, PMID 22673903, PMID 15489334, PMID 15632090